One subsystem of The Consensus Genome-Scale Metabolic Model of Yeast (SysBioChalmers/overflow), a genome-scale metabolic model of Saccharomyces cerevisiae S288C: 36 reactions and 12 genes.

reaction | equation | compartment | EC | gene rule | PMID
2-aceto-2-hydroxybutanoate synthase | 0.0809955 prot_P07342 [cytoplasm] + 0.0367348 prot_P25605 [cytoplasm] + 2-oxobutanoate [mitochondrion] + H+ [mitochondrion] + pyruvate [mitochondrion] → (S)-2-acetyl-2-hydroxybutanoate [mitochondrion] + CO2 [mitochondrion] | several | 2.2.1.6 | ILV6 and ILV2 | 8972574
ketol-acid reductoisomerase (2-aceto-2-hydroxybutanoate) | 0.673467 prot_P06168 [cytoplasm] + (S)-2-acetyl-2-hydroxybutanoate [mitochondrion] + H+ [mitochondrion] + NADPH [mitochondrion] → (2R,3R)-2,3-dihydroxy-3-methylpentanoate [mitochondrion] + NADP(+) [mitochondrion] | several | 1.1.1.86 | ILV5 | 3027658
dihydroxy-acid dehydratase (2,3-dihydroxy-3-methylpentanoate) | 1.41963 prot_P39522 [cytoplasm] + (2R,3R)-2,3-dihydroxy-3-methylpentanoate [mitochondrion] → (S)-3-methyl-2-oxopentanoate [mitochondrion] + H2O [mitochondrion] | several | 4.2.1.9 | ILV3 | 14576278
isoleucine transaminase (reversible) | 0.0112651 prot_P38891 [cytoplasm] + (S)-3-methyl-2-oxopentanoate [mitochondrion] + L-glutamate [mitochondrion] → 2-oxoglutarate [mitochondrion] + L-isoleucine [mitochondrion] | several | 2.6.1.42 | BAT1 | 8798704
isoleucine transaminase | 0.0112651 prot_P38891 [cytoplasm] + 2-oxoglutarate [mitochondrion] + L-isoleucine [mitochondrion] → (S)-3-methyl-2-oxopentanoate [mitochondrion] + L-glutamate [mitochondrion] | several | 2.6.1.42 | BAT1 | 8798704
leucine transaminase (reversible) | 0.0112651 prot_P38891 [cytoplasm] + 4-methyl-2-oxopentanoate [mitochondrion] + L-glutamate [mitochondrion] → 2-oxoglutarate [mitochondrion] + L-leucine [mitochondrion] | several | 2.6.1.42 | BAT1 | 8798704
leucine transaminase | 0.0134855 prot_P38891 [cytoplasm] + 2-oxoglutarate [mitochondrion] + L-leucine [mitochondrion] → 4-methyl-2-oxopentanoate [mitochondrion] + L-glutamate [mitochondrion] | several | 2.6.1.42 | BAT1 | 8798704
valine transaminase, mitochondiral (reversible) | 0.0112651 prot_P38891 [cytoplasm] + 3-methyl-2-oxobutanoate [mitochondrion] + L-glutamate [mitochondrion] → 2-oxoglutarate [mitochondrion] + L-valine [mitochondrion] | several | 2.6.1.42 | BAT1 | 9748245
valine transaminase, mitochondiral | 0.00979773 prot_P38891 [cytoplasm] + 2-oxoglutarate [mitochondrion] + L-valine [mitochondrion] → 3-methyl-2-oxobutanoate [mitochondrion] + L-glutamate [mitochondrion] | several | 2.6.1.42 | BAT1 | 9748245
2-isopropylmalate synthase | 1.37799 prot_P06208 [cytoplasm] + 3-methyl-2-oxobutanoate [mitochondrion] + acetyl-CoA [mitochondrion] + H2O [mitochondrion] → 2-isopropylmalate [mitochondrion] + CoA [mitochondrion] + H+ [mitochondrion] | several | 2.3.3.13 | LEU4 | 6090272
2-aceto-2-hydroxybutanoate synthase | 0.0404977 prot_P07342 [cytoplasm] + 2-oxobutanoate [mitochondrion] + H+ [mitochondrion] + pyruvate [mitochondrion] → (S)-2-acetyl-2-hydroxybutanoate [mitochondrion] + CO2 [mitochondrion] | several | 2.2.1.6 | ILV2 | 8972574
2-oxo-4-methyl-3-carboxypentanoate decarboxylation | 0.0484901 prot_standard [cytoplasm] + (2S)-2-isopropyl-3-oxosuccinate [mitochondrion] + H+ [mitochondrion] → 4-methyl-2-oxopentanoate [mitochondrion] + CO2 [mitochondrion] | several | 2.6.1.42 | - | -
acetolactate synthase | 0.161991 prot_P07342 [cytoplasm] + 0.0734695 prot_P25605 [cytoplasm] + H+ [mitochondrion] + 2 pyruvate [mitochondrion] → 2-acetyllactic acid [mitochondrion] + CO2 [mitochondrion] | several | 2.2.1.6 | ILV6 and ILV2 | 8972574
acetohydroxy acid isomeroreductase | 0.673467 prot_P06168 [cytoplasm] + 2-acetyllactic acid [mitochondrion] + H+ [mitochondrion] + NADPH [mitochondrion] → (R)-2,3-dihydroxy-3-methylbutanoate [mitochondrion] + NADP(+) [mitochondrion] | several | 1.1.1.86 | ILV5 | 8972574
dihydroxy-acid dehydratase (2,3-dihydroxy-3-methylbutanoate) | 0.230361 prot_P39522 [cytoplasm] + (R)-2,3-dihydroxy-3-methylbutanoate [mitochondrion] → 3-methyl-2-oxobutanoate [mitochondrion] + H2O [mitochondrion] | several | 4.2.1.9 | ILV3 | 14576278
acetolactate synthase | 0.0809955 prot_P07342 [cytoplasm] + H+ [mitochondrion] + 2 pyruvate [mitochondrion] → 2-acetyllactic acid [mitochondrion] + CO2 [mitochondrion] | several | 2.2.1.6 | ILV2 | 8972574
3-Hydroxy-2-methylpropanoyl-CoA hydrolase | 0.0587803 prot_P28817 [cytoplasm] + H2O [mitochondrion] + 3-hydroxy-2-methylpropanoyl-CoA [mitochondrion] → CoA [mitochondrion] + H+ [mitochondrion] + 3-hydroxy-2-methylpropanoate [mitochondrion] | several | 3.1.2.4 | EHD3 | -
(2R,3S)-3-methylmalate:NAD+ oxidoreductase | 0.0484901 prot_standard + NAD + (2R,3S)-3-methylmalate → 2-oxobutanoate + CO2 + NADH | cytoplasm | 1.1.1.-, 1.1.1.85 | - | -
2-isopropylmalate hydratase | 0.729756 prot_P07264 + 2-isopropylmaleic acid + H2O → 2-isopropylmalate | cytoplasm | 4.2.1.33 | LEU1 | 3071717
2-isopropylmalate hydratase (reversible) | 0.807103 prot_P07264 + 2-isopropylmalate → 2-isopropylmaleic acid + H2O | cytoplasm | 4.2.1.33 | LEU1 | 3071717
3-isopropylmalate dehydratase (reversible) | 0.729756 prot_P07264 + 2-isopropylmaleic acid + H2O → (2R,3S)-3-isopropylmalate | cytoplasm | 4.2.1.33 | LEU1 | 3071717
3-isopropylmalate dehydratase | 0.609797 prot_P07264 + (2R,3S)-3-isopropylmalate → 2-isopropylmaleic acid + H2O | cytoplasm | 4.2.1.33 | LEU1 | 3071717
3-isopropylmalate dehydrogenase | 0.0663821 prot_P04173 + (2R,3S)-3-isopropylmalate + NAD → (2S)-2-isopropyl-3-oxosuccinate + H+ + NADH | cytoplasm | 1.1.1.85 | LEU2 | 6297759
2-oxo-4-methyl-3-carboxypentanoate decarboxylation | 0.0484901 prot_standard + (2S)-2-isopropyl-3-oxosuccinate + H+ → 4-methyl-2-oxopentanoate + CO2 | cytoplasm | 2.6.1.42 | - | -
leucine transaminase (reversible) | 0.0107558 prot_P47176 + 4-methyl-2-oxopentanoate + L-glutamate → 2-oxoglutarate + L-leucine | cytoplasm | 2.6.1.42 | BAT2 | 9748245
isoleucine transaminase | 0.0107558 prot_P47176 + 2-oxoglutarate + L-isoleucine → (S)-3-methyl-2-oxopentanoate + L-glutamate | cytoplasm | 2.6.1.42 | BAT2 | 8798704
isoleucine transaminase (reversible) | 0.0107558 prot_P47176 + (S)-3-methyl-2-oxopentanoate + L-glutamate → 2-oxoglutarate + L-isoleucine | cytoplasm | 2.6.1.42 | BAT2 | 8798704
leucine transaminase | 0.0128758 prot_P47176 + 2-oxoglutarate + L-leucine → 4-methyl-2-oxopentanoate + L-glutamate | cytoplasm | 2.6.1.42 | BAT2 | 9748245
valine transaminase (reversible) | 0.0107558 prot_P47176 + 3-methyl-2-oxobutanoate + L-glutamate → 2-oxoglutarate + L-valine | cytoplasm | 2.6.1.42 | BAT2 | 9748245
valine transaminase | 0.00935477 prot_P47176 + 2-oxoglutarate + L-valine → 3-methyl-2-oxobutanoate + L-glutamate | cytoplasm | 2.6.1.42 | BAT2 | 9748245
2-isopropylmalate synthase | 1.37799 prot_P06208 + 3-methyl-2-oxobutanoate + acetyl-CoA + H2O → 2-isopropylmalate + CoA + H+ | cytoplasm | 2.3.3.13 | LEU4 | 6090272
2-isopropylmalate synthase | 1.35364 prot_Q12166 + 3-methyl-2-oxobutanoate + acetyl-CoA + H2O → 2-isopropylmalate + CoA + H+ | cytoplasm | 2.3.3.13 | LEU9 | 6090272
(S)-Methylmalonate semialdehyde:NAD+ oxidoreductase | 0.0694201 prot_Q04458 + H2O + NAD + (S)-Methylmalonate semialdehyde → 2 H+ + NADH + Methylmalonate | cytoplasm | 1.2.1.3 | HFD1 | -
(S)-Methylmalonate semialdehyde:NAD+ oxidoreductase (reversible) | 0.0694201 prot_Q04458 + 2 H+ + NADH + Methylmalonate → H2O + NAD + (S)-Methylmalonate semialdehyde | cytoplasm | 1.2.1.3 | HFD1 | -
(S)-3-hydroxyisobutyryl-CoA hydrolase | 0.17568 prot_P28817 [cytoplasm] + H2O [mitochondrion] + 3-hydroxyisobutyryl-CoA [mitochondrion] → CoA [mitochondrion] + H+ [mitochondrion] + 3-hydroxyisobutyrate [mitochondrion] | several | 3.1.2.4 | EHD3 | -
(S)-3-hydroxyisobutyryl-CoA hydrolase (reversible) | 0.0587803 prot_P28817 [cytoplasm] + CoA [mitochondrion] + H+ [mitochondrion] + 3-hydroxyisobutyrate [mitochondrion] → H2O [mitochondrion] + 3-hydroxyisobutyryl-CoA [mitochondrion] | several | 3.1.2.4 | EHD3 | -

Genes: ILV6, ILV2, LEU1, LEU4, LEU9, LEU2, ILV5, ILV3, BAT2, BAT1, EHD3, HFD1

Subsystem: Valine, leucine and isoleucine metabolism